AGORA2 Bacteroides vulgatus ERR1204045: Vitamin B6 metabolism
Organism: Bacteroides vulgatus ERR1204045
10 reactions and 7 genes.

- D-Erythrose 4-phosphate + H2O + NAD+ ⇌ 4-Phospho-D-erythronate + 2 H+ + NADH in the cytosol. Erythrose 4-phosphate dehydrogenase (EC 1.2.1.72), encoded by ERR1204045.contigs.RAST.CDS.2541. MetaNetX MNXR1822.
- 4-Phospho-D-erythronate + NAD+ ⇌ H+ + NADH + 2-Oxo-3-hydroxy-4-phosphobutanoate in the cytosol. Erythronate 4-phosphate (4per) dehydrogenase (EC 1.1.1.290), encoded by ERR1204045.contigs.RAST.CDS.2438. MetaNetX MNXR4160.
- L-glutamate + 2-Oxo-3-hydroxy-4-phosphobutanoate ⇌ 2-Oxoglutarate + O-Phospho-4-hydroxy-L-threonine in the cytosol. O-Phospho-4-hydroxy-L-threonine:2-oxoglutarate aminotransferase (EC 2.6.1.52), encoded by ERR1204045.contigs.RAST.CDS.1888. MetaNetX MNXR32039.
- H2O + O-Phospho-4-hydroxy-L-threonine → 4-Hydroxy-L-threonine + phosphate in the cytosol. 4-Hydroxy-L-threonine synthase (EC 4.2.3.1), encoded by ERR1204045.contigs.RAST.CDS.199. MetaNetX MNXR239.
- NAD+ + O-Phospho-4-hydroxy-L-threonine ⇌ 2-Amino-3-oxo-4-phosphonooxybutyrate + H+ + NADH in the cytosol. NAD-dependent threonine 4-phosphate dehydrogenase (EC 1.1.1.262), encoded by ERR1204045.contigs.RAST.CDS.3926. MetaNetX MNXR85368.
- 3-Amino-2-oxopropyl phosphate + 1-deoxy-D-xylulose 5-phosphate → 2 H2O + H+ + Pyridoxine 5-phosphate + phosphate in the cytosol. pyridoxine 5-phosphate synthase (EC 2.6.99.2), encoded by ERR1204045.contigs.RAST.CDS.2212. MetaNetX MNXR8716.
- Glyceraldehyde 3-phosphate + L-glutamine + D-ribulose 5-phosphate(2-) → L-glutamate + 3 H2O + H+ + phosphate + Pyridoxal 5-phosphate in the cytosol. Pyridoxine biosynthesis glutamine amidotransferase (EC 2.4.2.-), no gene assigned. MetaNetX MNXR79873.
- ATP + Pyridoxamine → ADP + H+ + Pyridoxamine 5-phosphate in the cytosol. Pyridoxamine Kinase (EC 2.7.1.35), encoded by ERR1204045.contigs.RAST.CDS.1745. Rhea 25107; KEGG R02493; MetaNetX MNXR103357.
- ATP + Pyridoxal → ADP + H+ + Pyridoxal 5-phosphate in the cytosol. Pyridoxal Kinase (EC 2.7.1.35), encoded by ERR1204045.contigs.RAST.CDS.1745. Rhea 10227; KEGG R00174; MetaNetX MNXR103361.
- ATP + Pyridoxine → ADP + H+ + Pyridoxine 5-phosphate in the cytosol. Pyridoxine Kinase (EC 2.7.1.35), encoded by ERR1204045.contigs.RAST.CDS.1745. Rhea 25111; KEGG R01909; MetaNetX MNXR103362.

Genes: ERR1204045.contigs.RAST.CDS.199, ERR1204045.contigs.RAST.CDS.2541, ERR1204045.contigs.RAST.CDS.1888, ERR1204045.contigs.RAST.CDS.2212, ERR1204045.contigs.RAST.CDS.2438, ERR1204045.contigs.RAST.CDS.3926, ERR1204045.contigs.RAST.CDS.1745